Transport in Escherichia coli str. K-12 substr. MG1655 (part 1 of 5)
Subsystem of eciML1515-isozyme (HanhanXioyoge/ECOMAP), a genome-scale metabolic model of Escherichia coli str. K-12 substr. MG1655. It holds 563 reactions and 316 genes.
The model file names no subsystems; reactions are grouped by the subsystem or pathway that their identifiers have in BiGG, VMH, KEGG or MetaCyc, so a group may be only a fragment of its pathway.

reaction | equation | compartment | EC | gene rule | PMID
3NTD2pp_EXP_1: 3'-nucleotidase (UMP) (periplasm) | 3 UMP [periplasm] + H2O [periplasm] + 1.78869 prot_pool [cytosol] -> Phosphate [periplasm] + Uridine [periplasm] | several | 3.1.3.6 | cpdB [b4213] | -
URIt2pp_copy1_EXP_1: Uridine transport in via proton symport (periplasm) | H+ [periplasm] + Uridine [periplasm] + 0.495609 prot_pool [cytosol] -> H+ [cytosol] + Uridine [cytosol] | several | - | nupG [b2964] | -
URIt2pp_copy1_EXP_2: Uridine transport in via proton symport (periplasm) | H+ [periplasm] + Uridine [periplasm] + 0.464487 prot_pool [cytosol] -> H+ [cytosol] + Uridine [cytosol] | several | - | nupC [b2393] | -
3NTD2pp_EXP_2: 3'-nucleotidase (UMP) (periplasm) | 3 UMP [periplasm] + H2O [periplasm] + 1.24846 prot_pool [cytosol] -> Phosphate [periplasm] + Uridine [periplasm] | several | 3.1.3.6 | phoA [b0383] | -
3NTD4pp_EXP_1: 3'-nucleotidase (CMP) (periplasm) | 3 CMP [periplasm] + H2O [periplasm] + 1.78869 prot_pool [cytosol] -> Cytidine [periplasm] + Phosphate [periplasm] | several | 3.1.3.6 | cpdB [b4213] | -
CYTDt2pp_copy1_EXP_1: Cytidine transport in via proton symport (periplasm) | Cytidine [periplasm] + H+ [periplasm] + 0.464487 prot_pool [cytosol] -> Cytidine [cytosol] + H+ [cytosol] | several | - | nupC [b2393] | -
CYTDt2pp_copy1_EXP_2: Cytidine transport in via proton symport (periplasm) | Cytidine [periplasm] + H+ [periplasm] + 0.495609 prot_pool [cytosol] -> Cytidine [cytosol] + H+ [cytosol] | several | - | nupG [b2964] | -
3NTD4pp_EXP_2: 3'-nucleotidase (CMP) (periplasm) | 3 CMP [periplasm] + H2O [periplasm] + 1.24846 prot_pool [cytosol] -> Cytidine [periplasm] + Phosphate [periplasm] | several | 3.1.3.6 | phoA [b0383] | -
3NTD4pp_EXP_3: 3'-nucleotidase (CMP) (periplasm) | 3 CMP [periplasm] + H2O [periplasm] + 1.24846 prot_pool [cytosol] -> Cytidine [periplasm] + Phosphate [periplasm] | several | 3.1.3.6 | phoA [b0383] | -
3NTD7pp_EXP_1: 3'-nucleotidase (AMP) (periplasm) | 3 AMP [periplasm] + H2O [periplasm] + 1.78869 prot_pool [cytosol] -> Adenosine [periplasm] + Phosphate [periplasm] | several | 3.1.3.6 | cpdB [b4213] | -
ADNt2pp_copy1_EXP_1: Adenosine transport in via proton symport (periplasm) | Adenosine [periplasm] + H+ [periplasm] + 0.495609 prot_pool [cytosol] -> Adenosine [cytosol] + H+ [cytosol] | several | - | nupG [b2964] | -
ADNt2pp_copy1_EXP_2: Adenosine transport in via proton symport (periplasm) | Adenosine [periplasm] + H+ [periplasm] + 0.464487 prot_pool [cytosol] -> Adenosine [cytosol] + H+ [cytosol] | several | - | nupC [b2393] | -
3NTD7pp_EXP_2: 3'-nucleotidase (AMP) (periplasm) | 3 AMP [periplasm] + H2O [periplasm] + 1.24846 prot_pool [cytosol] -> Adenosine [periplasm] + Phosphate [periplasm] | several | 3.1.3.6 | phoA [b0383] | -
3NTD9pp_EXP_1: 3'-nucleotidase (GMP) (periplasm) | Guanosine 3 phosphate [periplasm] + H2O [periplasm] + 1.78869 prot_pool [cytosol] -> Guanosine [periplasm] + Phosphate [periplasm] | several | 3.1.3.6 | cpdB [b4213] | -
3NTD9pp_EXP_2: 3'-nucleotidase (GMP) (periplasm) | Guanosine 3 phosphate [periplasm] + H2O [periplasm] + 1.24846 prot_pool [cytosol] -> Guanosine [periplasm] + Phosphate [periplasm] | several | 3.1.3.6 | phoA [b0383] | -
ACGAptspp_EXP_1: N-Acetyl-D-glucosamine transport via PEP:Pyr PTS  (periplasm) | N-Acetyl-D-glucosamine [periplasm] + Phosphoenolpyruvate [cytosol] + 0.184027 prot_pool [cytosol] -> N-Acetyl-D-glucosamine 6-phosphate [cytosol] + Pyruvate [cytosol] | several | - | ptsI [b2416] and crr [b2417] and ptsH [b2415] and ptsG [b1101] | -
ACGAptspp_EXP_2: N-Acetyl-D-glucosamine transport via PEP:Pyr PTS  (periplasm) | N-Acetyl-D-glucosamine [periplasm] + Phosphoenolpyruvate [cytosol] + 0.183272 prot_pool [cytosol] -> N-Acetyl-D-glucosamine 6-phosphate [cytosol] + Pyruvate [cytosol] | several | - | ptsH [b2415] and ptsI [b2416] and nagE [b0679] | -
ACSERtpp_EXP_1: O-Acetyl-L-serine export via facilitated transport | O-Acetyl-L-serine [cytosol] + 0.227009 prot_pool [cytosol] -> O-Acetyl-L-serine [periplasm] | several | - | eamB [b2578] | -
ACSERtpp_EXP_2: O-Acetyl-L-serine export via facilitated transport | O-Acetyl-L-serine [cytosol] + 0.345342 prot_pool [cytosol] -> O-Acetyl-L-serine [periplasm] | several | - | eamA [b1533] | -
ALAt2pp_EXP_1: L-alanine transport in via proton symport (periplasm) | L-Alanine [periplasm] + H+ [periplasm] + 0.551923 prot_pool [cytosol] -> L-Alanine [cytosol] + H+ [cytosol] | several | - | cycA [b4208] | -
ALAt2pp_EXP_2: L-alanine transport in via proton symport (periplasm) | L-Alanine [periplasm] + H+ [periplasm] + 0.566827 prot_pool [cytosol] -> L-Alanine [cytosol] + H+ [cytosol] | several | - | dtpC [b4130] | -
ARBTptspp_EXP_1: Arbutin transport via PEP:Pyr PTS (periplasm) | Arbutin [periplasm] + Phosphoenolpyruvate [cytosol] + 0.18085 prot_pool [cytosol] -> Arbutin 6-phosphate [cytosol] + Pyruvate [cytosol] | several | - | bglF [b3722] and ptsI [b2416] and ptsH [b2415] | -
ARBTptspp_EXP_2: Arbutin transport via PEP:Pyr PTS (periplasm) | Arbutin [periplasm] + Phosphoenolpyruvate [cytosol] + 0.160763 prot_pool [cytosol] -> Arbutin 6-phosphate [cytosol] + Pyruvate [cytosol] | several | - | ascF [b2715] and ptsI [b2416] and ptsH [b2415] | -
ARGabcpp_EXP_1: L-arginine transport via ABC system (periplasm) | L-Arginine [periplasm] + ATP [cytosol] + H2O [cytosol] + 3.25367 prot_pool [cytosol] -> ADP [cytosol] + L-Arginine [cytosol] + H+ [cytosol] + Phosphate [cytosol] | several | 3.6.3.21 | hisQ [b2308] and hisP [b2306] and argT [b2310] and hisM [b2307] | -
ARGabcpp_EXP_2: L-arginine transport via ABC system (periplasm) | L-Arginine [periplasm] + ATP [cytosol] + H2O [cytosol] + 3.32102 prot_pool [cytosol] -> ADP [cytosol] + L-Arginine [cytosol] + H+ [cytosol] + Phosphate [cytosol] | several | 3.6.3.21 | artP [b0864] and artJ [b0860] and artI [b0863] and artQ [b0862] and artM [b0861] | -
ATPS4rpp_EXP_1: ATP synthase (four protons for one ATP) (periplasm) | ADP [cytosol] + 4 H+ [periplasm] + Phosphate [cytosol] + 3.34693 prot_pool [cytosol] -> ATP [cytosol] + H2O [cytosol] + 3 H+ [cytosol] | several | 3.6.3.14 | atpI [b3739] and atpC [b3731] and atpG [b3733] and atpH [b3735] and atpA [b3734] and atpD [b3732] and atpB [b3738] and atpF [b3736] and atpE [b3737] | -
ATPS4rpp_EXP_2: ATP synthase (four protons for one ATP) (periplasm) | ADP [cytosol] + 4 H+ [periplasm] + Phosphate [cytosol] + 7.36124 prot_pool [cytosol] -> ATP [cytosol] + H2O [cytosol] + 3 H+ [cytosol] | several | 3.6.3.14 | atpC [b3731] and atpG [b3733] and atpH [b3735] and atpA [b3734] and atpD [b3732] and atpB [b3738] and atpF [b3736] and atpE [b3737] | -
ATPS4rpp_REV_EXP_1: ATP synthase (four protons for one ATP) (periplasm) (reversible) | ATP [cytosol] + H2O [cytosol] + 3 H+ [cytosol] + 0.234872 prot_pool [cytosol] -> ADP [cytosol] + 4 H+ [periplasm] + Phosphate [cytosol] | several | 3.6.3.14 | atpI [b3739] and atpC [b3731] and atpG [b3733] and atpH [b3735] and atpA [b3734] and atpD [b3732] and atpB [b3738] and atpF [b3736] and atpE [b3737] | -
ATPS4rpp_REV_EXP_2: ATP synthase (four protons for one ATP) (periplasm) (reversible) | ATP [cytosol] + H2O [cytosol] + 3 H+ [cytosol] + 0.516578 prot_pool [cytosol] -> ADP [cytosol] + 4 H+ [periplasm] + Phosphate [cytosol] | several | 3.6.3.14 | atpC [b3731] and atpG [b3733] and atpH [b3735] and atpA [b3734] and atpD [b3732] and atpB [b3738] and atpF [b3736] and atpE [b3737] | -
BUTSO3abcpp_EXP_1: Butanesulfonate transport via ABC system (periplasm) | ATP [cytosol] + Butanesulfonate [periplasm] + H2O [cytosol] + 3.37094 prot_pool [cytosol] -> ADP [cytosol] + Butanesulfonate [cytosol] + H+ [cytosol] + Phosphate [cytosol] | several | - | ssuC [b0934] and ssuB [b0933] and ssuA [b0936] | -
BUTSO3abcpp_EXP_2: Butanesulfonate transport via ABC system (periplasm) | ATP [cytosol] + Butanesulfonate [periplasm] + H2O [cytosol] + 4.49291 prot_pool [cytosol] -> ADP [cytosol] + Butanesulfonate [cytosol] + H+ [cytosol] + Phosphate [cytosol] | several | - | tauB [b0366] and tauA [b0365] and tauC [b0367] | -
CD2t3pp_EXP_1: Cadmium (Cd+2) transport out via proton antiport (periplasm) | Cadmium [cytosol] + H+ [periplasm] + 0.351784 prot_pool [cytosol] -> Cadmium [periplasm] + H+ [cytosol] | several | - | fieF [b3915] | -
CD2t3pp_EXP_2: Cadmium (Cd+2) transport out via proton antiport (periplasm) | Cadmium [cytosol] + H+ [periplasm] + 0.370491 prot_pool [cytosol] -> Cadmium [periplasm] + H+ [cytosol] | several | - | zitB [b0752] | -
CELBpts_EXP_1: Cellobiose transport via PEPPyr PTS | Cellobiose [extracellular space] + Phosphoenolpyruvate [cytosol] + 0.160763 prot_pool [cytosol] -> 6-Phospho-beta-D-glucosyl-(1,4)-D-glucose [cytosol] + Pyruvate [cytosol] | several | - | ascF [b2715] and ptsI [b2416] and ptsH [b2415] | -
CELBpts_EXP_2: Cellobiose transport via PEPPyr PTS | Cellobiose [extracellular space] + Phosphoenolpyruvate [cytosol] + 0.188678 prot_pool [cytosol] -> 6-Phospho-beta-D-glucosyl-(1,4)-D-glucose [cytosol] + Pyruvate [cytosol] | several | - | ptsI [b2416] and chbB [b1738] and chbC [b1737] and chbA [b1736] and ptsH [b2415] | -
CHLt2pp_EXP_1: Choline transport via proton symport (periplasm) | Choline [periplasm] + H+ [periplasm] + 0.810278 prot_pool [cytosol] -> Choline [cytosol] + H+ [cytosol] | several | - | betT [b0314] | -
CHLt2pp_EXP_2: Choline transport via proton symport (periplasm) | Choline [periplasm] + H+ [periplasm] + 0.564968 prot_pool [cytosol] -> Choline [cytosol] + H+ [cytosol] | several | - | yeaV [b1801] | -
CMtpp_EXP_1: Chloramphenicol transport via TolC system | Chloramphenicol [periplasm] + H+ [periplasm] + 8.05071 prot_pool [cytosol] -> Chloramphenicol [extracellular space] + H+ [cytosol] | several | - | acrA [b0463] and tolC [b3035] and acrD [b2470] | -
CMtpp_EXP_2: Chloramphenicol transport via TolC system | Chloramphenicol [periplasm] + H+ [periplasm] + 8.0676 prot_pool [cytosol] -> Chloramphenicol [extracellular space] + H+ [cytosol] | several | - | acrA [b0463] and tolC [b3035] and acrB [b0462] | -
CUt2pp_EXP_1: Copper transport out via permease (no H+) | Cu+ [cytosol] + 0.159797 prot_pool [cytosol] -> Cu+ [periplasm] | several | - | mscL [b3291] | -
CUt2pp_EXP_2: Copper transport out via permease (no H+) | Cu+ [cytosol] + 1.35913 prot_pool [cytosol] -> Cu+ [periplasm] | several | - | mscK [b0465] | -
CUt2pp_EXP_3: Copper transport out via permease (no H+) | Cu+ [cytosol] + 0.414049 prot_pool [cytosol] -> Cu+ [periplasm] | several | - | ynaI [b1330] | -
CUt2pp_EXP_4: Copper transport out via permease (no H+) | Cu+ [cytosol] + 0.497895 prot_pool [cytosol] -> Cu+ [periplasm] | several | - | ybdG [b0577] | -
CUt2pp_EXP_5: Copper transport out via permease (no H+) | Cu+ [cytosol] + 1.32444 prot_pool [cytosol] -> Cu+ [periplasm] | several | - | mscM [b4159] | -
CUt2pp_EXP_6: Copper transport out via permease (no H+) | Cu+ [cytosol] + 0.330085 prot_pool [cytosol] -> Cu+ [periplasm] | several | - | mscS [b2924] | -
CUt2pp_EXP_7: Copper transport out via permease (no H+) | Cu+ [cytosol] + 0.875043 prot_pool [cytosol] -> Cu+ [periplasm] | several | - | ybiO [b0808] | -
CYStpp_EXP_1: L-cysteine export via facilitated transport | L-Cysteine [cytosol] + 0.227009 prot_pool [cytosol] -> L-Cysteine [periplasm] | several | - | eamB [b2578] | -
CYStpp_EXP_2: L-cysteine export via facilitated transport | L-Cysteine [cytosol] + 0.345342 prot_pool [cytosol] -> L-Cysteine [periplasm] | several | - | eamA [b1533] | -
CYTBDpp_EXP_1: Cytochrome oxidase bd (ubiquinol-8: 2 protons) (periplasm) | 2 H+ [cytosol] + 0.5 O2 [cytosol] + Ubiquinol-8 [cytosol] + 6.78721 prot_pool [cytosol] -> H2O [cytosol] + 2 H+ [periplasm] + Ubiquinone-8 [cytosol] | several | - | appC [b0978] and appB [b0979] | -
CYTBDpp_EXP_2: Cytochrome oxidase bd (ubiquinol-8: 2 protons) (periplasm) | 2 H+ [cytosol] + 0.5 O2 [cytosol] + Ubiquinol-8 [cytosol] + 4.48857 prot_pool [cytosol] -> H2O [cytosol] + 2 H+ [periplasm] + Ubiquinone-8 [cytosol] | several | - | cydB [b0734] and cydA [b0733] and cydX [b4515] | -
DOXRBCNtpp_EXP_1: Doxorubicin transport via TolC system | Doxorubicin [periplasm] + H+ [periplasm] + 8.0676 prot_pool [cytosol] -> Doxorubicin [extracellular space] + H+ [cytosol] | several | - | acrA [b0463] and tolC [b3035] and acrB [b0462] | -
DOXRBCNtpp_EXP_2: Doxorubicin transport via TolC system | Doxorubicin [periplasm] + H+ [periplasm] + 8.05071 prot_pool [cytosol] -> Doxorubicin [extracellular space] + H+ [cytosol] | several | - | acrA [b0463] and tolC [b3035] and acrD [b2470] | -
DSBAO1: DsbA protein reoxidation reaction (aerobic) | Periplasmic protein disulfide isomerase I (reduced) [periplasm] + Ubiquinone-8 [cytosol] + 1.31508 prot_pool [cytosol] -> Periplasmic protein disulfide isomerase I (oxidized) [periplasm] + Ubiquinol-8 [cytosol] | several | - | dsbB [b1185] and dsbA [b3860] | -
DSBCGT: DsbC:glutathione thiotransferase | Protein disulfide isomerase II (oxidized) [periplasm] + 2 Reduced glutathione [periplasm] + 0.246405 prot_pool [cytosol] -> Protein disulfide isomerase II (reduced) [periplasm] + Oxidized glutathione [periplasm] | several | - | dsbC [b2893] | -
DSBGGT: DsbG:glutathione thiotransferase | Periplasmic disulfide isomerase/thiol-disulphide oxidase (oxidized) [periplasm] + 2 Reduced glutathione [periplasm] + 0.207133 prot_pool [cytosol] -> Periplasmic disulfide isomerase/thiol-disulphide oxidase (reduced) [periplasm] + Oxidized glutathione [periplasm] | several | - | dsbG [b0604] | -
FADtex_EXP_1: FAD transport, outer membrane | Flavin adenine dinucleotide oxidized [periplasm] + 0.415833 prot_pool [cytosol] -> Flavin adenine dinucleotide oxidized [extracellular space] | several | - | phoE [b0241] | -
FADtex_EXP_2: FAD transport, outer membrane | Flavin adenine dinucleotide oxidized [periplasm] + 0.431282 prot_pool [cytosol] -> Flavin adenine dinucleotide oxidized [extracellular space] | several | - | ompC [b2215] | -
FADtex_EXP_3: FAD transport, outer membrane | Flavin adenine dinucleotide oxidized [periplasm] + 0.440385 prot_pool [cytosol] -> Flavin adenine dinucleotide oxidized [extracellular space] | several | - | ompN [b1377] | -
FADtex_EXP_4: FAD transport, outer membrane | Flavin adenine dinucleotide oxidized [periplasm] + 0.420224 prot_pool [cytosol] -> Flavin adenine dinucleotide oxidized [extracellular space] | several | - | ompF [b0929] | -
FADtex_REV_EXP_1: FAD transport, outer membrane (reversible) | Flavin adenine dinucleotide oxidized [extracellular space] + 0.415833 prot_pool [cytosol] -> Flavin adenine dinucleotide oxidized [periplasm] | several | - | phoE [b0241] | -
FADtex_REV_EXP_2: FAD transport, outer membrane (reversible) | Flavin adenine dinucleotide oxidized [extracellular space] + 0.431282 prot_pool [cytosol] -> Flavin adenine dinucleotide oxidized [periplasm] | several | - | ompC [b2215] | -
FADtex_REV_EXP_3: FAD transport, outer membrane (reversible) | Flavin adenine dinucleotide oxidized [extracellular space] + 0.440385 prot_pool [cytosol] -> Flavin adenine dinucleotide oxidized [periplasm] | several | - | ompN [b1377] | -
FADtex_REV_EXP_4: FAD transport, outer membrane (reversible) | Flavin adenine dinucleotide oxidized [extracellular space] + 0.420224 prot_pool [cytosol] -> Flavin adenine dinucleotide oxidized [periplasm] | several | - | ompF [b0929] | -
FDH4pp_EXP_1: Formate dehydrogenase (quinone-8) (periplasm) | Formate [periplasm] + 2 H+ [cytosol] + Ubiquinone-8 [cytosol] + 0.129334 prot_pool [cytosol] -> CO2 [periplasm] + H+ [periplasm] + Ubiquinol-8 [cytosol] | several | - | fdoH [b3893] and fdoG [b3894] and fdoI [b3892] | -
FDH4pp_EXP_2: Formate dehydrogenase (quinone-8) (periplasm) | Formate [periplasm] + 2 H+ [cytosol] + Ubiquinone-8 [cytosol] + 11.8451 prot_pool [cytosol] -> CO2 [periplasm] + H+ [periplasm] + Ubiquinol-8 [cytosol] | several | - | fdnG [b1474] and fdnI [b1476] and fdnH [b1475] | -
FE3DHBZStonex_EXP_1: Ferric 2,3-dihydroxybenzoylserine transport via ton system (extracellular) | Ferric 2,3-dihydroxybenzoylserine [extracellular space] + H+ [periplasm] + 2.99228 prot_pool [cytosol] -> Ferric 2,3-dihydroxybenzoylserine [periplasm] + H+ [cytosol] | several | - | tonB [b1252] and exbD [b3005] and exbB [b3006] and fiu [b0805] | -
FE3DHBZStonex_EXP_2: Ferric 2,3-dihydroxybenzoylserine transport via ton system (extracellular) | Ferric 2,3-dihydroxybenzoylserine [extracellular space] + H+ [periplasm] + 3.25099 prot_pool [cytosol] -> Ferric 2,3-dihydroxybenzoylserine [periplasm] + H+ [cytosol] | several | - | tonB [b1252] and exbD [b3005] and exbB [b3006] and cirA [b2155] | -
FEROpp_EXP_1: Ferroxidase | 4 Fe2+ [periplasm] + 4 H+ [periplasm] + O2 [periplasm] + 0.994304 prot_pool [cytosol] -> 4 Iron (Fe3+) [periplasm] + 2 H2O [periplasm] | several | 1.16.3.1 | cueO [b0123] | -
FEROpp_EXP_2: Ferroxidase | 4 Fe2+ [periplasm] + 4 H+ [periplasm] + O2 [periplasm] + 0.325158 prot_pool [cytosol] -> 4 Iron (Fe3+) [periplasm] + 2 H2O [periplasm] | several | 1.16.3.1 | bfr [b3336] | -
FORt2pp_EXP_1: Formate transport via proton symport (uptake only, periplasm) | Formate [periplasm] + H+ [periplasm] + 0.3311 prot_pool [cytosol] -> Formate [cytosol] + H+ [cytosol] | several | - | focA [b0904] | -
FORt2pp_EXP_2: Formate transport via proton symport (uptake only, periplasm) | Formate [periplasm] + H+ [periplasm] + 0.326549 prot_pool [cytosol] -> Formate [cytosol] + H+ [cytosol] | several | - | focB [b2492] | -
FUSAtpp_EXP_1: Fusidic acid transport via TolC system | Fusidic acid [periplasm] + H+ [periplasm] + 8.0676 prot_pool [cytosol] -> Fusidic acid [extracellular space] + H+ [cytosol] | several | - | acrA [b0463] and tolC [b3035] and acrB [b0462] | -
FUSAtpp_EXP_2: Fusidic acid transport via TolC system | Fusidic acid [periplasm] + H+ [periplasm] + 8.05071 prot_pool [cytosol] -> Fusidic acid [extracellular space] + H+ [cytosol] | several | - | acrA [b0463] and tolC [b3035] and acrD [b2470] | -
G1PPpp_EXP_1: Glucose-1-phosphatase | D-Glucose 1-phosphate [periplasm] + H2O [periplasm] + 0.108459 prot_pool [cytosol] -> D-Glucose [periplasm] + Phosphate [periplasm] | several | 3.1.3.10 | agp [b1002] | -
GLCDpp_EXP_1: Glucose dehydrogenase (ubiquinone-8 as acceptor) (periplasm) | D-Glucose [periplasm] + H2O [periplasm] + Ubiquinone-8 [cytosol] + 0.00624259 prot_pool [cytosol] -> D-Gluconate [periplasm] + H+ [periplasm] + Ubiquinol-8 [cytosol] | several | - | gcd [b0124] | -
GLCNt2rpp_EXP_1: D-gluconate transport via proton symport, reversible (periplasm) | D-Gluconate [periplasm] + H+ [periplasm] + 0.503611 prot_pool [cytosol] -> D-Gluconate [cytosol] + H+ [cytosol] | several | - | gntP [b4321] | -
GLCNt2rpp_REV_EXP_1: D-gluconate transport via proton symport, reversible (periplasm) (reversible) | D-Gluconate [cytosol] + H+ [cytosol] + 0.503611 prot_pool [cytosol] -> D-Gluconate [periplasm] + H+ [periplasm] | several | - | gntP [b4321] | -
GLCNt2rpp_EXP_2: D-gluconate transport via proton symport, reversible (periplasm) | D-Gluconate [periplasm] + H+ [periplasm] + 0.495897 prot_pool [cytosol] -> D-Gluconate [cytosol] + H+ [cytosol] | several | - | gntU [b4476] | -
GLCNt2rpp_REV_EXP_2: D-gluconate transport via proton symport, reversible (periplasm) (reversible) | D-Gluconate [cytosol] + H+ [cytosol] + 0.495897 prot_pool [cytosol] -> D-Gluconate [periplasm] + H+ [periplasm] | several | - | gntU [b4476] | -
GLCNt2rpp_EXP_3: D-gluconate transport via proton symport, reversible (periplasm) | D-Gluconate [periplasm] + H+ [periplasm] + 0.4911 prot_pool [cytosol] -> D-Gluconate [cytosol] + H+ [cytosol] | several | - | gntT [b3415] | -
GLCNt2rpp_REV_EXP_3: D-gluconate transport via proton symport, reversible (periplasm) (reversible) | D-Gluconate [cytosol] + H+ [cytosol] + 0.4911 prot_pool [cytosol] -> D-Gluconate [periplasm] + H+ [periplasm] | several | - | gntT [b3415] | -
GLCNt2rpp_EXP_4: D-gluconate transport via proton symport, reversible (periplasm) | D-Gluconate [periplasm] + H+ [periplasm] + 0.491891 prot_pool [cytosol] -> D-Gluconate [cytosol] + H+ [cytosol] | several | - | idnT [b4265] | -
GLCNt2rpp_REV_EXP_4: D-gluconate transport via proton symport, reversible (periplasm) (reversible) | D-Gluconate [cytosol] + H+ [cytosol] + 0.491891 prot_pool [cytosol] -> D-Gluconate [periplasm] + H+ [periplasm] | several | - | idnT [b4265] | -
GLCDpp_EXP_2: Glucose dehydrogenase (ubiquinone-8 as acceptor) (periplasm) | D-Glucose [periplasm] + H2O [periplasm] + Ubiquinone-8 [cytosol] + 0.0753146 prot_pool [cytosol] -> D-Gluconate [periplasm] + H+ [periplasm] + Ubiquinol-8 [cytosol] | several | - | yliI [b0837] | -
GLCptspp_EXP_1: D-glucose transport via PEP:Pyr PTS (periplasm) | D-Glucose [periplasm] + Phosphoenolpyruvate [cytosol] + 0.19176 prot_pool [cytosol] -> D-Glucose 6-phosphate [cytosol] + Pyruvate [cytosol] | several | - | malX [b1621] and ptsH [b2415] and crr [b2417] and ptsI [b2416] | -
GLCptspp_EXP_2: D-glucose transport via PEP:Pyr PTS (periplasm) | D-Glucose [periplasm] + Phosphoenolpyruvate [cytosol] + 0.184027 prot_pool [cytosol] -> D-Glucose 6-phosphate [cytosol] + Pyruvate [cytosol] | several | - | ptsG [b1101] and ptsI [b2416] and ptsH [b2415] and crr [b2417] | -
GLCptspp_EXP_3: D-glucose transport via PEP:Pyr PTS (periplasm) | D-Glucose [periplasm] + Phosphoenolpyruvate [cytosol] + 0.21614 prot_pool [cytosol] -> D-Glucose 6-phosphate [cytosol] + Pyruvate [cytosol] | several | - | manZ [b1819] and ptsH [b2415] and manY [b1818] and manX [b1817] and ptsI [b2416] | -
G1PPpp_EXP_2: Glucose-1-phosphatase | D-Glucose 1-phosphate [periplasm] + H2O [periplasm] + 0.117377 prot_pool [cytosol] -> D-Glucose [periplasm] + Phosphate [periplasm] | several | 3.1.3.10 | phoA [b0383] | -
G2PPpp_EXP_1: Glycerol 2-phosphate phosphatase (periplasmic) | Glycerol 2-phosphate [periplasm] + H2O [periplasm] + 0.790691 prot_pool [cytosol] -> Glycerol [periplasm] + Phosphate [periplasm] | several | 3.1.3.19 | aphA [b4055] | -
CLPNS120pp_REV_EXP_1: Cardiolipin synthase (periplasmic, n-C12:0) (reversible) | Cardiolipin (tetradodecanoyl, n-C12:0) [periplasm] + Glycerol [periplasm] + 0.709625 prot_pool [cytosol] -> 2 Phosphatidylglycerol (didodecanoyl, n-C12:0) [periplasm] | several | - | clsB [b0789] | -
CLPNS120pp_EXP_1: Cardiolipin synthase (periplasmic, n-C12:0) | 2 Phosphatidylglycerol (didodecanoyl, n-C12:0) [periplasm] + 1.26261 prot_pool [cytosol] -> Cardiolipin (tetradodecanoyl, n-C12:0) [periplasm] + Glycerol [periplasm] | several | - | clsB [b0789] | -
CLPNS120pp_REV_EXP_2: Cardiolipin synthase (periplasmic, n-C12:0) (reversible) | Cardiolipin (tetradodecanoyl, n-C12:0) [periplasm] + Glycerol [periplasm] + 0.383494 prot_pool [cytosol] -> 2 Phosphatidylglycerol (didodecanoyl, n-C12:0) [periplasm] | several | - | clsA [b1249] | -
CLPNS120pp_EXP_2: Cardiolipin synthase (periplasmic, n-C12:0) | 2 Phosphatidylglycerol (didodecanoyl, n-C12:0) [periplasm] + 1.22113 prot_pool [cytosol] -> Cardiolipin (tetradodecanoyl, n-C12:0) [periplasm] + Glycerol [periplasm] | several | - | clsA [b1249] | -
CLPNS140pp_REV_EXP_1: Cardiolipin synthase (periplasmic, n-C14:0) (reversible) | Cardiolipin (tetratetradecanoyl, n-C14:0) [periplasm] + Glycerol [periplasm] + 0.383494 prot_pool [cytosol] -> 2 Phosphatidylglycerol (ditetradecanoyl, n-C14:0) [periplasm] | several | - | clsA [b1249] | -
CLPNS140pp_EXP_1: Cardiolipin synthase (periplasmic, n-C14:0) | 2 Phosphatidylglycerol (ditetradecanoyl, n-C14:0) [periplasm] + 5.4782 prot_pool [cytosol] -> Cardiolipin (tetratetradecanoyl, n-C14:0) [periplasm] + Glycerol [periplasm] | several | - | clsA [b1249] | -
CLPNS140pp_REV_EXP_2: Cardiolipin synthase (periplasmic, n-C14:0) (reversible) | Cardiolipin (tetratetradecanoyl, n-C14:0) [periplasm] + Glycerol [periplasm] + 0.709625 prot_pool [cytosol] -> 2 Phosphatidylglycerol (ditetradecanoyl, n-C14:0) [periplasm] | several | - | clsB [b0789] | -
CLPNS140pp_EXP_2: Cardiolipin synthase (periplasmic, n-C14:0) | 2 Phosphatidylglycerol (ditetradecanoyl, n-C14:0) [periplasm] + 6.17232 prot_pool [cytosol] -> Cardiolipin (tetratetradecanoyl, n-C14:0) [periplasm] + Glycerol [periplasm] | several | - | clsB [b0789] | -
CLPNS141pp_REV_EXP_1: Cardiolipin synthase (periplasmic, n-C14:1) (reversible) | Cardiolipin (tetratetradec-7-enoyl, n-C14:1) [periplasm] + Glycerol [periplasm] + 0.383494 prot_pool [cytosol] -> 2 Phosphatidylglycerol (ditetradec-7-enoyl, n-C14:1) [periplasm] | several | - | clsA [b1249] | -
CLPNS141pp_EXP_1: Cardiolipin synthase (periplasmic, n-C14:1) | 2 Phosphatidylglycerol (ditetradec-7-enoyl, n-C14:1) [periplasm] + 0.845548 prot_pool [cytosol] -> Cardiolipin (tetratetradec-7-enoyl, n-C14:1) [periplasm] + Glycerol [periplasm] | several | - | clsA [b1249] | -
CLPNS141pp_REV_EXP_2: Cardiolipin synthase (periplasmic, n-C14:1) (reversible) | Cardiolipin (tetratetradec-7-enoyl, n-C14:1) [periplasm] + Glycerol [periplasm] + 0.709625 prot_pool [cytosol] -> 2 Phosphatidylglycerol (ditetradec-7-enoyl, n-C14:1) [periplasm] | several | - | clsB [b0789] | -
CLPNS141pp_EXP_2: Cardiolipin synthase (periplasmic, n-C14:1) | 2 Phosphatidylglycerol (ditetradec-7-enoyl, n-C14:1) [periplasm] + 1.27435 prot_pool [cytosol] -> Cardiolipin (tetratetradec-7-enoyl, n-C14:1) [periplasm] + Glycerol [periplasm] | several | - | clsB [b0789] | -
CLPNS160pp_REV_EXP_1: Cardiolipin synthase (periplasmic, n-C16:0) (reversible) | Cardiolipin (tetrahexadecanoyl, n-C16:0) [periplasm] + Glycerol [periplasm] + 0.709625 prot_pool [cytosol] -> 2 Phosphatidylglycerol (dihexadecanoyl, n-C16:0) [periplasm] | several | - | clsB [b0789] | -
CLPNS160pp_EXP_1: Cardiolipin synthase (periplasmic, n-C16:0) | 2 Phosphatidylglycerol (dihexadecanoyl, n-C16:0) [periplasm] + 6.84122 prot_pool [cytosol] -> Cardiolipin (tetrahexadecanoyl, n-C16:0) [periplasm] + Glycerol [periplasm] | several | - | clsB [b0789] | -
CLPNS160pp_REV_EXP_2: Cardiolipin synthase (periplasmic, n-C16:0) (reversible) | Cardiolipin (tetrahexadecanoyl, n-C16:0) [periplasm] + Glycerol [periplasm] + 0.383494 prot_pool [cytosol] -> 2 Phosphatidylglycerol (dihexadecanoyl, n-C16:0) [periplasm] | several | - | clsA [b1249] | -
CLPNS160pp_EXP_2: Cardiolipin synthase (periplasmic, n-C16:0) | 2 Phosphatidylglycerol (dihexadecanoyl, n-C16:0) [periplasm] + 6.36517 prot_pool [cytosol] -> Cardiolipin (tetrahexadecanoyl, n-C16:0) [periplasm] + Glycerol [periplasm] | several | - | clsA [b1249] | -
CLPNS161pp_REV_EXP_1: Cardiolipin synthase (periplasmic, n-C16:1) (reversible) | Cardiolipin (tetrahexadec-9-enoyl, n-C16:1) [periplasm] + Glycerol [periplasm] + 0.383494 prot_pool [cytosol] -> 2 Phosphatidylglycerol (dihexadec-9-enoyl, n-C16:1) [periplasm] | several | - | clsA [b1249] | -
CLPNS161pp_EXP_1: Cardiolipin synthase (periplasmic, n-C16:1) | 2 Phosphatidylglycerol (dihexadec-9-enoyl, n-C16:1) [periplasm] + 11.4499 prot_pool [cytosol] -> Cardiolipin (tetrahexadec-9-enoyl, n-C16:1) [periplasm] + Glycerol [periplasm] | several | - | clsA [b1249] | -
CLPNS161pp_REV_EXP_2: Cardiolipin synthase (periplasmic, n-C16:1) (reversible) | Cardiolipin (tetrahexadec-9-enoyl, n-C16:1) [periplasm] + Glycerol [periplasm] + 0.709625 prot_pool [cytosol] -> 2 Phosphatidylglycerol (dihexadec-9-enoyl, n-C16:1) [periplasm] | several | - | clsB [b0789] | -
CLPNS161pp_EXP_2: Cardiolipin synthase (periplasmic, n-C16:1) | 2 Phosphatidylglycerol (dihexadec-9-enoyl, n-C16:1) [periplasm] + 9.94862 prot_pool [cytosol] -> Cardiolipin (tetrahexadec-9-enoyl, n-C16:1) [periplasm] + Glycerol [periplasm] | several | - | clsB [b0789] | -
CLPNS180pp_REV_EXP_1: Cardiolipin synthase (periplasmic, n-C18:0) (reversible) | Cardiolipin (tetraoctadecanoyl, n-C18:0) [periplasm] + Glycerol [periplasm] + 0.383494 prot_pool [cytosol] -> 2 Phosphatidylglycerol (dioctadecanoyl, n-C18:0) [periplasm] | several | - | clsA [b1249] | -
CLPNS180pp_EXP_1: Cardiolipin synthase (periplasmic, n-C18:0) | 2 Phosphatidylglycerol (dioctadecanoyl, n-C18:0) [periplasm] + 11.4499 prot_pool [cytosol] -> Cardiolipin (tetraoctadecanoyl, n-C18:0) [periplasm] + Glycerol [periplasm] | several | - | clsA [b1249] | -
CLPNS180pp_REV_EXP_2: Cardiolipin synthase (periplasmic, n-C18:0) (reversible) | Cardiolipin (tetraoctadecanoyl, n-C18:0) [periplasm] + Glycerol [periplasm] + 0.709625 prot_pool [cytosol] -> 2 Phosphatidylglycerol (dioctadecanoyl, n-C18:0) [periplasm] | several | - | clsB [b0789] | -
CLPNS180pp_EXP_2: Cardiolipin synthase (periplasmic, n-C18:0) | 2 Phosphatidylglycerol (dioctadecanoyl, n-C18:0) [periplasm] + 9.94862 prot_pool [cytosol] -> Cardiolipin (tetraoctadecanoyl, n-C18:0) [periplasm] + Glycerol [periplasm] | several | - | clsB [b0789] | -
CLPNS181pp_REV_EXP_1: Cardiolipin synthase (periplasmic, n-C18:1) (reversible) | Cardiolipin (tetraoctadec-11-enoyl, n-C18:1) [periplasm] + Glycerol [periplasm] + 0.383494 prot_pool [cytosol] -> 2 Phosphatidylglycerol (dioctadec-11-enoyl, n-C18:1) [periplasm] | several | - | clsA [b1249] | -
CLPNS181pp_EXP_1: Cardiolipin synthase (periplasmic, n-C18:1) | 2 Phosphatidylglycerol (dioctadec-11-enoyl, n-C18:1) [periplasm] + 11.4499 prot_pool [cytosol] -> Cardiolipin (tetraoctadec-11-enoyl, n-C18:1) [periplasm] + Glycerol [periplasm] | several | - | clsA [b1249] | -
CLPNS181pp_REV_EXP_2: Cardiolipin synthase (periplasmic, n-C18:1) (reversible) | Cardiolipin (tetraoctadec-11-enoyl, n-C18:1) [periplasm] + Glycerol [periplasm] + 0.709625 prot_pool [cytosol] -> 2 Phosphatidylglycerol (dioctadec-11-enoyl, n-C18:1) [periplasm] | several | - | clsB [b0789] | -
CLPNS181pp_EXP_2: Cardiolipin synthase (periplasmic, n-C18:1) | 2 Phosphatidylglycerol (dioctadec-11-enoyl, n-C18:1) [periplasm] + 9.94862 prot_pool [cytosol] -> Cardiolipin (tetraoctadec-11-enoyl, n-C18:1) [periplasm] + Glycerol [periplasm] | several | - | clsB [b0789] | -
G2PPpp_EXP_2: Glycerol 2-phosphate phosphatase (periplasmic) | Glycerol 2-phosphate [periplasm] + H2O [periplasm] + 0.267068 prot_pool [cytosol] -> Glycerol [periplasm] + Phosphate [periplasm] | several | 3.1.3.19 | phoA [b0383] | -
GALabcpp_EXP_1: D-galactose transport via ABC system (periplasm) | ATP [cytosol] + D-Galactose [periplasm] + H2O [cytosol] + 2.92124 prot_pool [cytosol] -> ADP [cytosol] + D-Galactose [cytosol] + H+ [cytosol] + Phosphate [cytosol] | several | 3.6.3.17 | mglC [b2148] and mglA [b2149] and mglB [b2150] | -
GALabcpp_EXP_2: D-galactose transport via ABC system (periplasm) | ATP [cytosol] + D-Galactose [periplasm] + H2O [cytosol] + 1.6149 prot_pool [cytosol] -> ADP [cytosol] + D-Galactose [cytosol] + H+ [cytosol] + Phosphate [cytosol] | several | 3.6.3.17 | ytfQ [b4227] and ytfT [b4230] and ytfR [b4485] and yjfF [b4231] | -
GLYBabcpp_EXP_1: Glycine betaine transport via ABC system (periplasm) | ATP [cytosol] + Glycine betaine [periplasm] + H2O [cytosol] + 0.426289 prot_pool [cytosol] -> ADP [cytosol] + Glycine betaine [cytosol] + H+ [cytosol] + Phosphate [cytosol] | several | - | osmF [b2131] and yehX [b2129] and yehY [b2130] and yehW [b2128] | -
GLYBabcpp_EXP_2: Glycine betaine transport via ABC system (periplasm) | ATP [cytosol] + Glycine betaine [periplasm] + H2O [cytosol] + 0.272144 prot_pool [cytosol] -> ADP [cytosol] + Glycine betaine [cytosol] + H+ [cytosol] + Phosphate [cytosol] | several | - | proV [b2677] and proX [b2679] and proW [b2678] | -
GLYBt2pp_EXP_1: Glycine betaine transport via proton symport (periplasm) | Glycine betaine [periplasm] + H+ [periplasm] + 0.564968 prot_pool [cytosol] -> Glycine betaine [cytosol] + H+ [cytosol] | several | - | yeaV [b1801] | -
GLYBt2pp_EXP_2: Glycine betaine transport via proton symport (periplasm) | Glycine betaine [periplasm] + H+ [periplasm] + 0.585962 prot_pool [cytosol] -> Glycine betaine [cytosol] + H+ [cytosol] | several | - | proP [b4111] | -
GLYt2pp_EXP_1: Glycine transport in via proton symport (periplasm) | Glycine [periplasm] + H+ [periplasm] + 0.564968 prot_pool [cytosol] -> Glycine [cytosol] + H+ [cytosol] | several | - | yeaV [b1801] | -
GLYt2pp_EXP_2: Glycine transport in via proton symport (periplasm) | Glycine [periplasm] + H+ [periplasm] + 0.551923 prot_pool [cytosol] -> Glycine [cytosol] + H+ [cytosol] | several | - | cycA [b4208] | -
HOMt2pp_EXP_1: L-homoserineserine efflux via proton symport | H+ [periplasm] + L-Homoserine [cytosol] + 0.332991 prot_pool [cytosol] -> H+ [cytosol] + L-Homoserine [periplasm] | several | - | rhtA [b0813] | -
HOMt2pp_EXP_2: L-homoserineserine efflux via proton symport | H+ [periplasm] + L-Homoserine [cytosol] + 0.239605 prot_pool [cytosol] -> H+ [cytosol] + L-Homoserine [periplasm] | several | - | rhtB [b3824] | -